Bacteroides_carvme_gapfilled_arul (Aruldoss-Immanuel/Community_model): Selenoamino acid metabolism
Organism: an organism or community that the file does not name
6 reactions and 5 genes.
The model file names no subsystems; reactions are grouped by the subsystem or pathway that their identifiers have in BiGG, VMH, KEGG or MetaCyc, so a group may be only a fragment of its pathway.

1. Se-Adenosylselenohomocysteine hydrolase (SEAHCYSHYD), EC 3.3.1.1
   H2O + Se-Adenosylselenohomocysteine -> Adenosine + Selenohomocysteine  (cytosol)
   Genes: QMW85236_1
   MetaNetX MNXR104302

2. Se-Adenosylselenohomocysteine hydrolase (SEAHCYSHYD_1), EC 3.3.1.1
   H2O + Se-Adenosylselenohomocysteine <-> Adenosine + Selenohomocysteine  (cytosol)
   MetaNetX MNXR104302

3. Selenate adenylyltransferase (SELADT), EC 2.7.7.4
   ATP + H+ + Selenate -> Adenylylselenate + Diphosphate  (cytosol)
   Genes: QMW87464_1 or (QMW87465_1 and QMW87466_1)
   MetaNetX MNXR104310

4. Adenylyl-selenate kinase (ADSELK), EC 2.7.1.25
   Adenylylselenate + ATP -> 3'-Phosphoadenylylselenate + ADP + H+  (cytosol)
   Genes: QMW87464_1 or (QMW87465_1 and QMW87466_1)
   MetaNetX MNXR95491

5. O3-Acetyl-L-serine acetate-lyase (adding hydrogen sulfide), cytosol (ACSERL), EC 2.5.1.47
   O-Acetyl-L-serine + Selenide -> Acetate + Selenocysteine  (cytosol)
   KEGG R03601; MetaNetX MNXR95414

6. Selenocysteine lyase (nadph) (SELCYSLY3)
   NADPH + Selenocysteine -> L-Alanine + NADP+ + Selenide  (cytosol)
   Genes: QMW85798_1
   MetaNetX MNXR104313